Pathway: Ribosome biogenesis in eukaryotes - Actinomyces sp. HMT 175
KEGG pathway achn03008
Organism: Actinomyces sp. HMT 175 (Prokaryotes > Bacteria > Actinomycetota > Actinomyces)
Genes are placed on KEGG's reference pathway by orthology. The organism may not use every step.
Only part of this genome's gene assignments is listed here.
Class: Genetic Information Processing > Translation

[Genes]
  orn (JJJ14_04215): oligoribonuclease [K13288; EC 3.1.-.-]
